Organism: Homo sapiens

Associated metabolites:
TG(24:1(15Z)/24:0/20:5(5Z,8Z,11Z,14Z,17Z)) (PMID 22342675); TG(24:1(15Z)/24:0/22:5(7Z,10Z,13Z,16Z,19Z)) (PMID 22342675); TG(24:1(15Z)/24:0/22:6(4Z,7Z,10Z,13Z,16Z,19Z)) (PMID 22342675); TG(24:1(15Z)/24:0/O-18:0) (PMID 22342675); TG(24:1(15Z)/14:1(9Z)/24:1(15Z)) (PMID 22342675); TG(24:1(15Z)/14:1(9Z)/18:2(9Z,12Z)) (PMID 22342675); TG(24:1(15Z)/14:1(9Z)/18:3(6Z,9Z,12Z)) (PMID 22342675); TG(24:1(15Z)/14:1(9Z)/20:2n6) (PMID 22342675); TG(24:1(15Z)/14:1(9Z)/20:3n6) (PMID 22342675); TG(24:1(15Z)/14:1(9Z)/20:4(5Z,8Z,11Z,14Z)) (PMID 22342675); TG(24:1(15Z)/14:1(9Z)/22:2(13Z,16Z)) (PMID 22342675); TG(24:1(15Z)/14:1(9Z)/22:4(7Z,10Z,13Z,16Z)) (PMID 22342675); TG(24:1(15Z)/14:1(9Z)/22:5(4Z,7Z,10Z,13Z,16Z)) (PMID 22342675); TG(24:1(15Z)/14:1(9Z)/18:3(9Z,12Z,15Z)) (PMID 22342675); TG(24:1(15Z)/14:1(9Z)/18:4(6Z,9Z,12Z,15Z)) (PMID 22342675); TG(24:1(15Z)/14:1(9Z)/20:4(8Z,11Z,14Z,17Z)) (PMID 22342675); TG(24:1(15Z)/14:1(9Z)/20:5(5Z,8Z,11Z,14Z,17Z)) (PMID 22342675); TG(24:1(15Z)/14:1(9Z)/22:5(7Z,10Z,13Z,16Z,19Z)) (PMID 22342675); TG(24:1(15Z)/14:1(9Z)/22:6(4Z,7Z,10Z,13Z,16Z,19Z)) (PMID 22342675); TG(24:1(15Z)/14:1(9Z)/O-18:0) (PMID 22342675); TG(24:1(15Z)/16:1(9Z)/24:1(15Z)) (PMID 22342675); TG(24:1(15Z)/16:1(9Z)/18:2(9Z,12Z)) (PMID 22342675); TG(24:1(15Z)/16:1(9Z)/18:3(6Z,9Z,12Z)) (PMID 22342675); TG(24:1(15Z)/16:1(9Z)/20:2n6) (PMID 22342675); TG(24:1(15Z)/16:1(9Z)/20:3n6) (PMID 22342675); TG(24:1(15Z)/16:1(9Z)/20:4(5Z,8Z,11Z,14Z)) (PMID 22342675); TG(24:1(15Z)/16:1(9Z)/22:2(13Z,16Z)) (PMID 22342675); TG(24:1(15Z)/16:1(9Z)/22:4(7Z,10Z,13Z,16Z)) (PMID 22342675); TG(24:1(15Z)/16:1(9Z)/22:5(4Z,7Z,10Z,13Z,16Z)) (PMID 22342675); TG(24:1(15Z)/16:1(9Z)/18:3(9Z,12Z,15Z)) (PMID 22342675); TG(24:1(15Z)/16:1(9Z)/18:4(6Z,9Z,12Z,15Z)) (PMID 22342675); TG(24:1(15Z)/16:1(9Z)/20:4(8Z,11Z,14Z,17Z)) (PMID 22342675); TG(24:1(15Z)/16:1(9Z)/20:5(5Z,8Z,11Z,14Z,17Z)) (PMID 22342675); TG(24:1(15Z)/16:1(9Z)/22:5(7Z,10Z,13Z,16Z,19Z)) (PMID 22342675); TG(24:1(15Z)/16:1(9Z)/22:6(4Z,7Z,10Z,13Z,16Z,19Z)) (PMID 22342675); TG(24:1(15Z)/16:1(9Z)/O-18:0) (PMID 22342675); TG(24:1(15Z)/18:1(11Z)/24:1(15Z)) (PMID 22342675); TG(24:1(15Z)/18:1(11Z)/18:2(9Z,12Z)) (PMID 22342675); TG(24:1(15Z)/18:1(11Z)/18:3(6Z,9Z,12Z)) (PMID 22342675); TG(24:1(15Z)/18:1(11Z)/20:2n6) (PMID 22342675); TG(24:1(15Z)/18:1(11Z)/20:3n6) (PMID 22342675); TG(24:1(15Z)/18:1(11Z)/20:4(5Z,8Z,11Z,14Z)) (PMID 22342675); TG(24:1(15Z)/18:1(11Z)/22:2(13Z,16Z)) (PMID 22342675); TG(24:1(15Z)/18:1(11Z)/22:4(7Z,10Z,13Z,16Z)) (PMID 22342675); TG(24:1(15Z)/18:1(11Z)/22:5(4Z,7Z,10Z,13Z,16Z)) (PMID 22342675); TG(24:1(15Z)/18:1(11Z)/18:3(9Z,12Z,15Z)) (PMID 22342675); TG(24:1(15Z)/18:1(11Z)/18:4(6Z,9Z,12Z,15Z)) (PMID 22342675); TG(24:1(15Z)/18:1(11Z)/20:4(8Z,11Z,14Z,17Z)) (PMID 22342675); TG(24:1(15Z)/18:1(11Z)/20:5(5Z,8Z,11Z,14Z,17Z)) (PMID 22342675); TG(24:1(15Z)/18:1(11Z)/22:5(7Z,10Z,13Z,16Z,19Z)) (PMID 22342675); TG(24:1(15Z)/18:1(11Z)/22:6(4Z,7Z,10Z,13Z,16Z,19Z)) (PMID 22342675); TG(24:1(15Z)/18:1(11Z)/O-18:0) (PMID 22342675); TG(24:1(15Z)/18:1(9Z)/24:1(15Z)) (PMID 22342675); TG(24:1(15Z)/18:1(9Z)/18:2(9Z,12Z)) (PMID 22342675); TG(24:1(15Z)/18:1(9Z)/18:3(6Z,9Z,12Z)) (PMID 22342675); TG(24:1(15Z)/18:1(9Z)/20:2n6) (PMID 22342675); TG(24:1(15Z)/18:1(9Z)/20:3n6) (PMID 22342675); TG(24:1(15Z)/18:1(9Z)/20:4(5Z,8Z,11Z,14Z)) (PMID 22342675); TG(24:1(15Z)/18:1(9Z)/22:2(13Z,16Z)) (PMID 22342675); TG(24:1(15Z)/18:1(9Z)/22:4(7Z,10Z,13Z,16Z)) (PMID 22342675); TG(24:1(15Z)/18:1(9Z)/22:5(4Z,7Z,10Z,13Z,16Z)) (PMID 22342675); TG(24:1(15Z)/18:1(9Z)/18:3(9Z,12Z,15Z)) (PMID 22342675); TG(24:1(15Z)/18:1(9Z)/18:4(6Z,9Z,12Z,15Z)) (PMID 22342675); TG(24:1(15Z)/18:1(9Z)/20:4(8Z,11Z,14Z,17Z)) (PMID 22342675); TG(24:1(15Z)/18:1(9Z)/20:5(5Z,8Z,11Z,14Z,17Z)) (PMID 22342675); TG(24:1(15Z)/18:1(9Z)/22:5(7Z,10Z,13Z,16Z,19Z)) (PMID 22342675); TG(24:1(15Z)/18:1(9Z)/22:6(4Z,7Z,10Z,13Z,16Z,19Z)) (PMID 22342675); TG(24:1(15Z)/18:1(9Z)/O-18:0) (PMID 22342675); TG(24:1(15Z)/20:1(11Z)/24:1(15Z)) (PMID 22342675); TG(24:1(15Z)/20:1(11Z)/18:2(9Z,12Z)) (PMID 22342675); TG(24:1(15Z)/20:1(11Z)/18:3(6Z,9Z,12Z)) (PMID 22342675); TG(24:1(15Z)/20:1(11Z)/20:2n6) (PMID 22342675); TG(24:1(15Z)/20:1(11Z)/20:3n6) (PMID 22342675); TG(24:1(15Z)/20:1(11Z)/20:4(5Z,8Z,11Z,14Z)) (PMID 22342675); TG(24:1(15Z)/20:1(11Z)/22:2(13Z,16Z)) (PMID 22342675); TG(24:1(15Z)/20:1(11Z)/22:4(7Z,10Z,13Z,16Z)) (PMID 22342675); TG(24:1(15Z)/20:1(11Z)/22:5(4Z,7Z,10Z,13Z,16Z)) (PMID 22342675); TG(24:1(15Z)/20:1(11Z)/18:3(9Z,12Z,15Z)) (PMID 22342675); TG(24:1(15Z)/20:1(11Z)/18:4(6Z,9Z,12Z,15Z)) (PMID 22342675); TG(24:1(15Z)/20:1(11Z)/20:4(8Z,11Z,14Z,17Z)) (PMID 22342675); TG(24:1(15Z)/20:1(11Z)/20:5(5Z,8Z,11Z,14Z,17Z)) (PMID 22342675); TG(24:1(15Z)/20:1(11Z)/22:5(7Z,10Z,13Z,16Z,19Z)) (PMID 22342675); TG(24:1(15Z)/20:1(11Z)/22:6(4Z,7Z,10Z,13Z,16Z,19Z)) (PMID 22342675); TG(24:1(15Z)/20:1(11Z)/O-18:0) (PMID 22342675); TG(24:1(15Z)/20:3(5Z,8Z,11Z)/24:1(15Z)) (PMID 22342675); TG(24:1(15Z)/20:3(5Z,8Z,11Z)/18:2(9Z,12Z)) (PMID 22342675); TG(24:1(15Z)/20:3(5Z,8Z,11Z)/18:3(6Z,9Z,12Z)) (PMID 22342675); TG(24:1(15Z)/20:3(5Z,8Z,11Z)/20:2n6) (PMID 22342675); TG(24:1(15Z)/20:3(5Z,8Z,11Z)/20:3n6) (PMID 22342675); TG(24:1(15Z)/20:3(5Z,8Z,11Z)/20:4(5Z,8Z,11Z,14Z)) (PMID 22342675); TG(24:1(15Z)/20:3(5Z,8Z,11Z)/22:2(13Z,16Z)) (PMID 22342675); TG(24:1(15Z)/20:3(5Z,8Z,11Z)/22:4(7Z,10Z,13Z,16Z)) (PMID 22342675); TG(24:1(15Z)/20:3(5Z,8Z,11Z)/22:5(4Z,7Z,10Z,13Z,16Z)) (PMID 22342675); TG(24:1(15Z)/20:3(5Z,8Z,11Z)/18:3(9Z,12Z,15Z)) (PMID 22342675); TG(24:1(15Z)/20:3(5Z,8Z,11Z)/18:4(6Z,9Z,12Z,15Z)) (PMID 22342675); TG(24:1(15Z)/20:3(5Z,8Z,11Z)/20:4(8Z,11Z,14Z,17Z)) (PMID 22342675); TG(24:1(15Z)/20:3(5Z,8Z,11Z)/20:5(5Z,8Z,11Z,14Z,17Z)) (PMID 22342675); TG(24:1(15Z)/20:3(5Z,8Z,11Z)/22:5(7Z,10Z,13Z,16Z,19Z)) (PMID 22342675); TG(24:1(15Z)/20:3(5Z,8Z,11Z)/22:6(4Z,7Z,10Z,13Z,16Z,19Z)) (PMID 22342675); TG(24:1(15Z)/20:3(5Z,8Z,11Z)/O-18:0) (PMID 22342675); TG(24:1(15Z)/22:1(13Z)/24:1(15Z)) (PMID 22342675); TG(24:1(15Z)/22:1(13Z)/18:2(9Z,12Z)) (PMID 22342675); TG(24:1(15Z)/22:1(13Z)/18:3(6Z,9Z,12Z)) (PMID 22342675); TG(24:1(15Z)/22:1(13Z)/20:2n6) (PMID 22342675); TG(24:1(15Z)/22:1(13Z)/20:3n6) (PMID 22342675); TG(24:1(15Z)/22:1(13Z)/20:4(5Z,8Z,11Z,14Z)) (PMID 22342675); TG(24:1(15Z)/22:1(13Z)/22:2(13Z,16Z)) (PMID 22342675); TG(24:1(15Z)/22:1(13Z)/22:4(7Z,10Z,13Z,16Z)) (PMID 22342675); TG(24:1(15Z)/22:1(13Z)/22:5(4Z,7Z,10Z,13Z,16Z)) (PMID 22342675); TG(24:1(15Z)/22:1(13Z)/18:3(9Z,12Z,15Z)) (PMID 22342675); TG(24:1(15Z)/22:1(13Z)/18:4(6Z,9Z,12Z,15Z)) (PMID 22342675); TG(24:1(15Z)/22:1(13Z)/20:4(8Z,11Z,14Z,17Z)) (PMID 22342675); TG(24:1(15Z)/22:1(13Z)/20:5(5Z,8Z,11Z,14Z,17Z)) (PMID 22342675); TG(24:1(15Z)/22:1(13Z)/22:5(7Z,10Z,13Z,16Z,19Z)) (PMID 22342675); TG(24:1(15Z)/22:1(13Z)/22:6(4Z,7Z,10Z,13Z,16Z,19Z)) (PMID 22342675); TG(24:1(15Z)/22:1(13Z)/O-18:0) (PMID 22342675); TG(24:1(15Z)/24:1(15Z)/24:1(15Z)) (PMID 22342675); TG(24:1(15Z)/24:1(15Z)/18:2(9Z,12Z)) (PMID 22342675); TG(24:1(15Z)/24:1(15Z)/18:3(6Z,9Z,12Z)) (PMID 22342675); TG(24:1(15Z)/24:1(15Z)/20:2n6) (PMID 22342675); TG(24:1(15Z)/24:1(15Z)/20:3n6) (PMID 22342675); TG(24:1(15Z)/24:1(15Z)/20:4(5Z,8Z,11Z,14Z)) (PMID 22342675); TG(24:1(15Z)/24:1(15Z)/22:2(13Z,16Z)) (PMID 22342675); TG(24:1(15Z)/24:1(15Z)/22:4(7Z,10Z,13Z,16Z)) (PMID 22342675); TG(24:1(15Z)/24:1(15Z)/22:5(4Z,7Z,10Z,13Z,16Z)) (PMID 22342675); TG(24:1(15Z)/24:1(15Z)/18:3(9Z,12Z,15Z)) (PMID 22342675); TG(24:1(15Z)/24:1(15Z)/18:4(6Z,9Z,12Z,15Z)) (PMID 22342675); TG(24:1(15Z)/24:1(15Z)/20:4(8Z,11Z,14Z,17Z)) (PMID 22342675); TG(24:1(15Z)/24:1(15Z)/20:5(5Z,8Z,11Z,14Z,17Z)) (PMID 22342675); TG(24:1(15Z)/24:1(15Z)/22:5(7Z,10Z,13Z,16Z,19Z)) (PMID 22342675); TG(24:1(15Z)/24:1(15Z)/22:6(4Z,7Z,10Z,13Z,16Z,19Z)) (PMID 22342675); TG(24:1(15Z)/24:1(15Z)/O-18:0) (PMID 22342675); TG(24:1(15Z)/18:2(9Z,12Z)/24:1(15Z)) (PMID 22342675); TG(24:1(15Z)/18:2(9Z,12Z)/18:2(9Z,12Z)) (PMID 22342675); TG(24:1(15Z)/18:2(9Z,12Z)/18:3(6Z,9Z,12Z)) (PMID 22342675); TG(24:1(15Z)/18:2(9Z,12Z)/20:2n6) (PMID 22342675); TG(24:1(15Z)/18:2(9Z,12Z)/20:3n6) (PMID 22342675); TG(24:1(15Z)/18:2(9Z,12Z)/20:4(5Z,8Z,11Z,14Z)) (PMID 22342675); TG(24:1(15Z)/18:2(9Z,12Z)/22:2(13Z,16Z)) (PMID 22342675); TG(24:1(15Z)/18:2(9Z,12Z)/22:4(7Z,10Z,13Z,16Z)) (PMID 22342675); TG(24:1(15Z)/18:2(9Z,12Z)/22:5(4Z,7Z,10Z,13Z,16Z)) (PMID 22342675); TG(24:1(15Z)/18:2(9Z,12Z)/18:3(9Z,12Z,15Z)) (PMID 22342675); TG(24:1(15Z)/18:2(9Z,12Z)/18:4(6Z,9Z,12Z,15Z)) (PMID 22342675); TG(24:1(15Z)/18:2(9Z,12Z)/20:4(8Z,11Z,14Z,17Z)) (PMID 22342675); TG(24:1(15Z)/18:2(9Z,12Z)/20:5(5Z,8Z,11Z,14Z,17Z)) (PMID 22342675); TG(24:1(15Z)/18:2(9Z,12Z)/22:5(7Z,10Z,13Z,16Z,19Z)) (PMID 22342675); TG(24:1(15Z)/18:2(9Z,12Z)/22:6(4Z,7Z,10Z,13Z,16Z,19Z)) (PMID 22342675); TG(24:1(15Z)/18:2(9Z,12Z)/O-18:0) (PMID 22342675); TG(24:1(15Z)/18:3(6Z,9Z,12Z)/24:1(15Z)) (PMID 22342675); TG(24:1(15Z)/18:3(6Z,9Z,12Z)/18:2(9Z,12Z)) (PMID 22342675); TG(24:1(15Z)/18:3(6Z,9Z,12Z)/18:3(6Z,9Z,12Z)) (PMID 22342675); TG(24:1(15Z)/18:3(6Z,9Z,12Z)/20:2n6) (PMID 22342675); TG(24:1(15Z)/18:3(6Z,9Z,12Z)/20:3n6) (PMID 22342675); TG(24:1(15Z)/18:3(6Z,9Z,12Z)/20:4(5Z,8Z,11Z,14Z)) (PMID 22342675); TG(24:1(15Z)/18:3(6Z,9Z,12Z)/22:2(13Z,16Z)) (PMID 22342675); TG(24:1(15Z)/18:3(6Z,9Z,12Z)/22:4(7Z,10Z,13Z,16Z)) (PMID 22342675); TG(24:1(15Z)/18:3(6Z,9Z,12Z)/22:5(4Z,7Z,10Z,13Z,16Z)) (PMID 22342675); TG(24:1(15Z)/18:3(6Z,9Z,12Z)/18:3(9Z,12Z,15Z)) (PMID 22342675); TG(24:1(15Z)/18:3(6Z,9Z,12Z)/18:4(6Z,9Z,12Z,15Z)) (PMID 22342675); TG(24:1(15Z)/18:3(6Z,9Z,12Z)/20:4(8Z,11Z,14Z,17Z)) (PMID 22342675); TG(24:1(15Z)/18:3(6Z,9Z,12Z)/20:5(5Z,8Z,11Z,14Z,17Z)) (PMID 22342675); TG(24:1(15Z)/18:3(6Z,9Z,12Z)/22:5(7Z,10Z,13Z,16Z,19Z)) (PMID 22342675); TG(24:1(15Z)/18:3(6Z,9Z,12Z)/22:6(4Z,7Z,10Z,13Z,16Z,19Z)) (PMID 22342675); TG(24:1(15Z)/18:3(6Z,9Z,12Z)/O-18:0) (PMID 22342675); TG(24:1(15Z)/20:2n6/24:1(15Z)) (PMID 22342675); TG(24:1(15Z)/20:2n6/18:2(9Z,12Z)) (PMID 22342675); TG(24:1(15Z)/20:2n6/18:3(6Z,9Z,12Z)) (PMID 22342675); TG(24:1(15Z)/20:2n6/20:2n6) (PMID 22342675); TG(24:1(15Z)/20:2n6/20:3n6) (PMID 22342675); TG(24:1(15Z)/20:2n6/20:4(5Z,8Z,11Z,14Z)) (PMID 22342675); TG(24:1(15Z)/20:2n6/22:2(13Z,16Z)) (PMID 22342675); TG(24:1(15Z)/20:2n6/22:4(7Z,10Z,13Z,16Z)) (PMID 22342675); TG(24:1(15Z)/20:2n6/22:5(4Z,7Z,10Z,13Z,16Z)) (PMID 22342675); TG(24:1(15Z)/20:2n6/18:3(9Z,12Z,15Z)) (PMID 22342675); TG(24:1(15Z)/20:2n6/18:4(6Z,9Z,12Z,15Z)) (PMID 22342675); TG(24:1(15Z)/20:2n6/20:4(8Z,11Z,14Z,17Z)) (PMID 22342675); TG(24:1(15Z)/20:2n6/20:5(5Z,8Z,11Z,14Z,17Z)) (PMID 22342675); TG(24:1(15Z)/20:2n6/22:5(7Z,10Z,13Z,16Z,19Z)) (PMID 22342675); TG(24:1(15Z)/20:2n6/22:6(4Z,7Z,10Z,13Z,16Z,19Z)) (PMID 22342675); TG(24:1(15Z)/20:2n6/O-18:0) (PMID 22342675); TG(24:1(15Z)/20:3n6/24:1(15Z)) (PMID 22342675); TG(24:1(15Z)/20:3n6/18:2(9Z,12Z)) (PMID 22342675); TG(24:1(15Z)/20:3n6/18:3(6Z,9Z,12Z)) (PMID 22342675); TG(24:1(15Z)/20:3n6/20:2n6) (PMID 22342675); TG(24:1(15Z)/20:3n6/20:3n6) (PMID 22342675); TG(24:1(15Z)/20:3n6/20:4(5Z,8Z,11Z,14Z)) (PMID 22342675); TG(24:1(15Z)/20:3n6/22:2(13Z,16Z)) (PMID 22342675); TG(24:1(15Z)/20:3n6/22:4(7Z,10Z,13Z,16Z)) (PMID 22342675); TG(24:1(15Z)/20:3n6/22:5(4Z,7Z,10Z,13Z,16Z)) (PMID 22342675); TG(24:1(15Z)/20:3n6/18:3(9Z,12Z,15Z)) (PMID 22342675); TG(24:1(15Z)/20:3n6/18:4(6Z,9Z,12Z,15Z)) (PMID 22342675); TG(24:1(15Z)/20:3n6/20:4(8Z,11Z,14Z,17Z)) (PMID 22342675); TG(24:1(15Z)/20:3n6/20:5(5Z,8Z,11Z,14Z,17Z)) (PMID 22342675); TG(24:1(15Z)/20:3n6/22:5(7Z,10Z,13Z,16Z,19Z)) (PMID 22342675); TG(24:1(15Z)/20:3n6/22:6(4Z,7Z,10Z,13Z,16Z,19Z)) (PMID 22342675); TG(24:1(15Z)/20:3n6/O-18:0) (PMID 22342675); TG(24:1(15Z)/20:4(5Z,8Z,11Z,14Z)/24:1(15Z)) (PMID 22342675); TG(24:1(15Z)/20:4(5Z,8Z,11Z,14Z)/18:2(9Z,12Z)) (PMID 22342675); TG(24:1(15Z)/20:4(5Z,8Z,11Z,14Z)/18:3(6Z,9Z,12Z)) (PMID 22342675); TG(24:1(15Z)/20:4(5Z,8Z,11Z,14Z)/20:2n6) (PMID 22342675); TG(24:1(15Z)/20:4(5Z,8Z,11Z,14Z)/20:3n6) (PMID 22342675); TG(24:1(15Z)/20:4(5Z,8Z,11Z,14Z)/20:4(5Z,8Z,11Z,14Z)) (PMID 22342675); TG(24:1(15Z)/20:4(5Z,8Z,11Z,14Z)/22:2(13Z,16Z)) (PMID 22342675); TG(24:1(15Z)/20:4(5Z,8Z,11Z,14Z)/22:4(7Z,10Z,13Z,16Z)) (PMID 22342675); TG(24:1(15Z)/20:4(5Z,8Z,11Z,14Z)/22:5(4Z,7Z,10Z,13Z,16Z)) (PMID 22342675); TG(24:1(15Z)/20:4(5Z,8Z,11Z,14Z)/18:3(9Z,12Z,15Z)) (PMID 22342675); TG(24:1(15Z)/20:4(5Z,8Z,11Z,14Z)/18:4(6Z,9Z,12Z,15Z)) (PMID 22342675); TG(24:1(15Z)/20:4(5Z,8Z,11Z,14Z)/20:4(8Z,11Z,14Z,17Z)) (PMID 22342675); TG(24:1(15Z)/20:4(5Z,8Z,11Z,14Z)/20:5(5Z,8Z,11Z,14Z,17Z)) (PMID 22342675); TG(24:1(15Z)/20:4(5Z,8Z,11Z,14Z)/22:5(7Z,10Z,13Z,16Z,19Z)) (PMID 22342675); TG(24:1(15Z)/20:4(5Z,8Z,11Z,14Z)/22:6(4Z,7Z,10Z,13Z,16Z,19Z)) (PMID 22342675); TG(24:1(15Z)/20:4(5Z,8Z,11Z,14Z)/O-18:0) (PMID 22342675); TG(24:1(15Z)/22:2(13Z,16Z)/24:1(15Z)) (PMID 22342675); TG(24:1(15Z)/22:2(13Z,16Z)/18:2(9Z,12Z)) (PMID 22342675); TG(24:1(15Z)/22:2(13Z,16Z)/18:3(6Z,9Z,12Z)) (PMID 22342675); TG(24:1(15Z)/22:2(13Z,16Z)/20:2n6) (PMID 22342675); TG(24:1(15Z)/22:2(13Z,16Z)/20:3n6) (PMID 22342675); TG(24:1(15Z)/22:2(13Z,16Z)/20:4(5Z,8Z,11Z,14Z)) (PMID 22342675); TG(24:1(15Z)/22:2(13Z,16Z)/22:2(13Z,16Z)) (PMID 22342675); TG(24:1(15Z)/22:2(13Z,16Z)/22:4(7Z,10Z,13Z,16Z)) (PMID 22342675); TG(24:1(15Z)/22:2(13Z,16Z)/22:5(4Z,7Z,10Z,13Z,16Z)) (PMID 22342675); TG(24:1(15Z)/22:2(13Z,16Z)/18:3(9Z,12Z,15Z)) (PMID 22342675); TG(24:1(15Z)/22:2(13Z,16Z)/18:4(6Z,9Z,12Z,15Z)) (PMID 22342675); TG(24:1(15Z)/22:2(13Z,16Z)/20:4(8Z,11Z,14Z,17Z)) (PMID 22342675); TG(24:1(15Z)/22:2(13Z,16Z)/20:5(5Z,8Z,11Z,14Z,17Z)) (PMID 22342675); TG(24:1(15Z)/22:2(13Z,16Z)/22:5(7Z,10Z,13Z,16Z,19Z)) (PMID 22342675); TG(24:1(15Z)/22:2(13Z,16Z)/22:6(4Z,7Z,10Z,13Z,16Z,19Z)) (PMID 22342675); TG(24:1(15Z)/22:2(13Z,16Z)/O-18:0) (PMID 22342675); TG(24:1(15Z)/22:4(7Z,10Z,13Z,16Z)/24:1(15Z)) (PMID 22342675); TG(24:1(15Z)/22:4(7Z,10Z,13Z,16Z)/18:2(9Z,12Z)) (PMID 22342675); TG(24:1(15Z)/22:4(7Z,10Z,13Z,16Z)/18:3(6Z,9Z,12Z)) (PMID 22342675); TG(24:1(15Z)/22:4(7Z,10Z,13Z,16Z)/20:2n6) (PMID 22342675); TG(24:1(15Z)/22:4(7Z,10Z,13Z,16Z)/20:3n6) (PMID 22342675); TG(24:1(15Z)/22:4(7Z,10Z,13Z,16Z)/20:4(5Z,8Z,11Z,14Z)) (PMID 22342675); TG(24:1(15Z)/22:4(7Z,10Z,13Z,16Z)/22:2(13Z,16Z)) (PMID 22342675); TG(24:1(15Z)/22:4(7Z,10Z,13Z,16Z)/22:4(7Z,10Z,13Z,16Z)) (PMID 22342675); TG(24:1(15Z)/22:4(7Z,10Z,13Z,16Z)/22:5(4Z,7Z,10Z,13Z,16Z)) (PMID 22342675); TG(24:1(15Z)/22:4(7Z,10Z,13Z,16Z)/18:3(9Z,12Z,15Z)) (PMID 22342675); TG(24:1(15Z)/22:4(7Z,10Z,13Z,16Z)/18:4(6Z,9Z,12Z,15Z)) (PMID 22342675); TG(24:1(15Z)/22:4(7Z,10Z,13Z,16Z)/20:4(8Z,11Z,14Z,17Z)) (PMID 22342675); TG(24:1(15Z)/22:4(7Z,10Z,13Z,16Z)/20:5(5Z,8Z,11Z,14Z,17Z)) (PMID 22342675); TG(24:1(15Z)/22:4(7Z,10Z,13Z,16Z)/22:5(7Z,10Z,13Z,16Z,19Z)) (PMID 22342675); TG(24:1(15Z)/22:4(7Z,10Z,13Z,16Z)/22:6(4Z,7Z,10Z,13Z,16Z,19Z)) (PMID 22342675); TG(24:1(15Z)/22:4(7Z,10Z,13Z,16Z)/O-18:0) (PMID 22342675); TG(24:1(15Z)/22:5(4Z,7Z,10Z,13Z,16Z)/24:1(15Z)) (PMID 22342675); TG(24:1(15Z)/22:5(4Z,7Z,10Z,13Z,16Z)/18:2(9Z,12Z)) (PMID 22342675); TG(24:1(15Z)/22:5(4Z,7Z,10Z,13Z,16Z)/18:3(6Z,9Z,12Z)) (PMID 22342675); TG(24:1(15Z)/22:5(4Z,7Z,10Z,13Z,16Z)/20:2n6) (PMID 22342675); TG(24:1(15Z)/22:5(4Z,7Z,10Z,13Z,16Z)/20:3n6) (PMID 22342675); TG(24:1(15Z)/22:5(4Z,7Z,10Z,13Z,16Z)/20:4(5Z,8Z,11Z,14Z)) (PMID 22342675); TG(24:1(15Z)/22:5(4Z,7Z,10Z,13Z,16Z)/22:2(13Z,16Z)) (PMID 22342675); TG(24:1(15Z)/22:5(4Z,7Z,10Z,13Z,16Z)/22:4(7Z,10Z,13Z,16Z)) (PMID 22342675); TG(24:1(15Z)/22:5(4Z,7Z,10Z,13Z,16Z)/22:5(4Z,7Z,10Z,13Z,16Z)) (PMID 22342675); TG(24:1(15Z)/22:5(4Z,7Z,10Z,13Z,16Z)/18:3(9Z,12Z,15Z)) (PMID 22342675); TG(24:1(15Z)/22:5(4Z,7Z,10Z,13Z,16Z)/18:4(6Z,9Z,12Z,15Z)) (PMID 22342675); TG(24:1(15Z)/22:5(4Z,7Z,10Z,13Z,16Z)/20:4(8Z,11Z,14Z,17Z)) (PMID 22342675); TG(24:1(15Z)/22:5(4Z,7Z,10Z,13Z,16Z)/20:5(5Z,8Z,11Z,14Z,17Z)) (PMID 22342675); TG(24:1(15Z)/22:5(4Z,7Z,10Z,13Z,16Z)/22:5(7Z,10Z,13Z,16Z,19Z)) (PMID 22342675); TG(24:1(15Z)/22:5(4Z,7Z,10Z,13Z,16Z)/22:6(4Z,7Z,10Z,13Z,16Z,19Z)) (PMID 22342675); TG(24:1(15Z)/22:5(4Z,7Z,10Z,13Z,16Z)/O-18:0) (PMID 22342675); TG(24:1(15Z)/18:3(9Z,12Z,15Z)/24:1(15Z)) (PMID 22342675); TG(24:1(15Z)/18:3(9Z,12Z,15Z)/18:2(9Z,12Z)) (PMID 22342675); TG(24:1(15Z)/18:3(9Z,12Z,15Z)/18:3(6Z,9Z,12Z)) (PMID 22342675); TG(24:1(15Z)/18:3(9Z,12Z,15Z)/20:2n6) (PMID 22342675); TG(24:1(15Z)/18:3(9Z,12Z,15Z)/20:3n6) (PMID 22342675); TG(24:1(15Z)/18:3(9Z,12Z,15Z)/20:4(5Z,8Z,11Z,14Z)) (PMID 22342675); TG(24:1(15Z)/18:3(9Z,12Z,15Z)/22:2(13Z,16Z)) (PMID 22342675); TG(24:1(15Z)/18:3(9Z,12Z,15Z)/22:4(7Z,10Z,13Z,16Z)) (PMID 22342675); TG(24:1(15Z)/18:3(9Z,12Z,15Z)/22:5(4Z,7Z,10Z,13Z,16Z)) (PMID 22342675); TG(24:1(15Z)/18:3(9Z,12Z,15Z)/18:3(9Z,12Z,15Z)) (PMID 22342675); TG(24:1(15Z)/18:3(9Z,12Z,15Z)/18:4(6Z,9Z,12Z,15Z)) (PMID 22342675); TG(24:1(15Z)/18:3(9Z,12Z,15Z)/20:4(8Z,11Z,14Z,17Z)) (PMID 22342675); TG(24:1(15Z)/18:3(9Z,12Z,15Z)/20:5(5Z,8Z,11Z,14Z,17Z)) (PMID 22342675); TG(24:1(15Z)/18:3(9Z,12Z,15Z)/22:5(7Z,10Z,13Z,16Z,19Z)) (PMID 22342675); TG(24:1(15Z)/18:3(9Z,12Z,15Z)/22:6(4Z,7Z,10Z,13Z,16Z,19Z)) (PMID 22342675); TG(24:1(15Z)/18:3(9Z,12Z,15Z)/O-18:0) (PMID 22342675); TG(24:1(15Z)/18:4(6Z,9Z,12Z,15Z)/24:1(15Z)) (PMID 22342675); TG(24:1(15Z)/18:4(6Z,9Z,12Z,15Z)/18:2(9Z,12Z)) (PMID 22342675); TG(24:1(15Z)/18:4(6Z,9Z,12Z,15Z)/18:3(6Z,9Z,12Z)) (PMID 22342675); TG(24:1(15Z)/18:4(6Z,9Z,12Z,15Z)/20:2n6) (PMID 22342675); TG(24:1(15Z)/18:4(6Z,9Z,12Z,15Z)/20:3n6) (PMID 22342675); TG(24:1(15Z)/18:4(6Z,9Z,12Z,15Z)/20:4(5Z,8Z,11Z,14Z)) (PMID 22342675); TG(24:1(15Z)/18:4(6Z,9Z,12Z,15Z)/22:2(13Z,16Z)) (PMID 22342675); TG(24:1(15Z)/18:4(6Z,9Z,12Z,15Z)/22:4(7Z,10Z,13Z,16Z)) (PMID 22342675); TG(24:1(15Z)/18:4(6Z,9Z,12Z,15Z)/22:5(4Z,7Z,10Z,13Z,16Z)) (PMID 22342675); TG(24:1(15Z)/18:4(6Z,9Z,12Z,15Z)/18:3(9Z,12Z,15Z)) (PMID 22342675); TG(24:1(15Z)/18:4(6Z,9Z,12Z,15Z)/18:4(6Z,9Z,12Z,15Z)) (PMID 22342675); TG(24:1(15Z)/18:4(6Z,9Z,12Z,15Z)/20:4(8Z,11Z,14Z,17Z)) (PMID 22342675); TG(24:1(15Z)/18:4(6Z,9Z,12Z,15Z)/20:5(5Z,8Z,11Z,14Z,17Z)) (PMID 22342675); TG(24:1(15Z)/18:4(6Z,9Z,12Z,15Z)/22:5(7Z,10Z,13Z,16Z,19Z)) (PMID 22342675); TG(24:1(15Z)/18:4(6Z,9Z,12Z,15Z)/22:6(4Z,7Z,10Z,13Z,16Z,19Z)) (PMID 22342675); TG(24:1(15Z)/18:4(6Z,9Z,12Z,15Z)/O-18:0) (PMID 22342675); TG(24:1(15Z)/20:4(8Z,11Z,14Z,17Z)/24:1(15Z)) (PMID 22342675); TG(24:1(15Z)/20:4(8Z,11Z,14Z,17Z)/18:2(9Z,12Z)) (PMID 22342675); TG(24:1(15Z)/20:4(8Z,11Z,14Z,17Z)/18:3(6Z,9Z,12Z)) (PMID 22342675); TG(24:1(15Z)/20:4(8Z,11Z,14Z,17Z)/20:2n6) (PMID 22342675); TG(24:1(15Z)/20:4(8Z,11Z,14Z,17Z)/20:3n6) (PMID 22342675); TG(24:1(15Z)/20:4(8Z,11Z,14Z,17Z)/20:4(5Z,8Z,11Z,14Z)) (PMID 22342675); TG(24:1(15Z)/20:4(8Z,11Z,14Z,17Z)/22:2(13Z,16Z)) (PMID 22342675); TG(24:1(15Z)/20:4(8Z,11Z,14Z,17Z)/22:4(7Z,10Z,13Z,16Z)) (PMID 22342675); TG(24:1(15Z)/20:4(8Z,11Z,14Z,17Z)/22:5(4Z,7Z,10Z,13Z,16Z)) (PMID 22342675); TG(24:1(15Z)/20:4(8Z,11Z,14Z,17Z)/18:3(9Z,12Z,15Z)) (PMID 22342675); TG(24:1(15Z)/20:4(8Z,11Z,14Z,17Z)/18:4(6Z,9Z,12Z,15Z)) (PMID 22342675); TG(24:1(15Z)/20:4(8Z,11Z,14Z,17Z)/20:4(8Z,11Z,14Z,17Z)) (PMID 22342675); TG(24:1(15Z)/20:4(8Z,11Z,14Z,17Z)/20:5(5Z,8Z,11Z,14Z,17Z)) (PMID 22342675); TG(24:1(15Z)/20:4(8Z,11Z,14Z,17Z)/22:5(7Z,10Z,13Z,16Z,19Z)) (PMID 22342675); TG(24:1(15Z)/20:4(8Z,11Z,14Z,17Z)/22:6(4Z,7Z,10Z,13Z,16Z,19Z)) (PMID 22342675); TG(24:1(15Z)/20:4(8Z,11Z,14Z,17Z)/O-18:0) (PMID 22342675); TG(24:1(15Z)/20:5(5Z,8Z,11Z,14Z,17Z)/24:1(15Z)) (PMID 22342675); TG(24:1(15Z)/20:5(5Z,8Z,11Z,14Z,17Z)/18:2(9Z,12Z)) (PMID 22342675); TG(24:1(15Z)/20:5(5Z,8Z,11Z,14Z,17Z)/18:3(6Z,9Z,12Z)) (PMID 22342675); TG(24:1(15Z)/20:5(5Z,8Z,11Z,14Z,17Z)/20:2n6) (PMID 22342675); TG(24:1(15Z)/20:5(5Z,8Z,11Z,14Z,17Z)/20:3n6) (PMID 22342675); TG(24:1(15Z)/20:5(5Z,8Z,11Z,14Z,17Z)/20:4(5Z,8Z,11Z,14Z)) (PMID 22342675); TG(24:1(15Z)/20:5(5Z,8Z,11Z,14Z,17Z)/22:2(13Z,16Z)) (PMID 22342675); TG(24:1(15Z)/20:5(5Z,8Z,11Z,14Z,17Z)/22:4(7Z,10Z,13Z,16Z)) (PMID 22342675); TG(24:1(15Z)/20:5(5Z,8Z,11Z,14Z,17Z)/22:5(4Z,7Z,10Z,13Z,16Z)) (PMID 22342675); TG(24:1(15Z)/20:5(5Z,8Z,11Z,14Z,17Z)/18:3(9Z,12Z,15Z)) (PMID 22342675); TG(24:1(15Z)/20:5(5Z,8Z,11Z,14Z,17Z)/18:4(6Z,9Z,12Z,15Z)) (PMID 22342675); TG(24:1(15Z)/20:5(5Z,8Z,11Z,14Z,17Z)/20:4(8Z,11Z,14Z,17Z)) (PMID 22342675); TG(24:1(15Z)/20:5(5Z,8Z,11Z,14Z,17Z)/20:5(5Z,8Z,11Z,14Z,17Z)) (PMID 22342675); TG(24:1(15Z)/20:5(5Z,8Z,11Z,14Z,17Z)/22:5(7Z,10Z,13Z,16Z,19Z)) (PMID 22342675); TG(24:1(15Z)/20:5(5Z,8Z,11Z,14Z,17Z)/22:6(4Z,7Z,10Z,13Z,16Z,19Z)) (PMID 22342675); TG(24:1(15Z)/20:5(5Z,8Z,11Z,14Z,17Z)/O-18:0) (PMID 22342675); TG(24:1(15Z)/22:5(7Z,10Z,13Z,16Z,19Z)/24:1(15Z)) (PMID 22342675); TG(24:1(15Z)/22:5(7Z,10Z,13Z,16Z,19Z)/18:2(9Z,12Z)) (PMID 22342675); TG(24:1(15Z)/22:5(7Z,10Z,13Z,16Z,19Z)/18:3(6Z,9Z,12Z)) (PMID 22342675); TG(24:1(15Z)/22:5(7Z,10Z,13Z,16Z,19Z)/20:2n6) (PMID 22342675); TG(24:1(15Z)/22:5(7Z,10Z,13Z,16Z,19Z)/20:3n6) (PMID 22342675); TG(24:1(15Z)/22:5(7Z,10Z,13Z,16Z,19Z)/20:4(5Z,8Z,11Z,14Z)) (PMID 22342675); TG(24:1(15Z)/22:5(7Z,10Z,13Z,16Z,19Z)/22:2(13Z,16Z)) (PMID 22342675); TG(24:1(15Z)/22:5(7Z,10Z,13Z,16Z,19Z)/22:4(7Z,10Z,13Z,16Z)) (PMID 22342675); TG(24:1(15Z)/22:5(7Z,10Z,13Z,16Z,19Z)/22:5(4Z,7Z,10Z,13Z,16Z)) (PMID 22342675); TG(24:1(15Z)/22:5(7Z,10Z,13Z,16Z,19Z)/18:3(9Z,12Z,15Z)) (PMID 22342675); TG(24:1(15Z)/22:5(7Z,10Z,13Z,16Z,19Z)/18:4(6Z,9Z,12Z,15Z)) (PMID 22342675); TG(24:1(15Z)/22:5(7Z,10Z,13Z,16Z,19Z)/20:4(8Z,11Z,14Z,17Z)) (PMID 22342675); TG(24:1(15Z)/22:5(7Z,10Z,13Z,16Z,19Z)/20:5(5Z,8Z,11Z,14Z,17Z)) (PMID 22342675); TG(24:1(15Z)/22:5(7Z,10Z,13Z,16Z,19Z)/22:5(7Z,10Z,13Z,16Z,19Z)) (PMID 22342675); TG(24:1(15Z)/22:5(7Z,10Z,13Z,16Z,19Z)/22:6(4Z,7Z,10Z,13Z,16Z,19Z)) (PMID 22342675); TG(24:1(15Z)/22:5(7Z,10Z,13Z,16Z,19Z)/O-18:0) (PMID 22342675); TG(24:1(15Z)/22:6(4Z,7Z,10Z,13Z,16Z,19Z)/24:1(15Z)) (PMID 22342675); TG(24:1(15Z)/22:6(4Z,7Z,10Z,13Z,16Z,19Z)/18:2(9Z,12Z)) (PMID 22342675); TG(24:1(15Z)/22:6(4Z,7Z,10Z,13Z,16Z,19Z)/18:3(6Z,9Z,12Z)) (PMID 22342675); TG(24:1(15Z)/22:6(4Z,7Z,10Z,13Z,16Z,19Z)/20:2n6) (PMID 22342675); TG(24:1(15Z)/22:6(4Z,7Z,10Z,13Z,16Z,19Z)/20:3n6) (PMID 22342675); TG(24:1(15Z)/22:6(4Z,7Z,10Z,13Z,16Z,19Z)/20:4(5Z,8Z,11Z,14Z)) (PMID 22342675); TG(24:1(15Z)/22:6(4Z,7Z,10Z,13Z,16Z,19Z)/22:2(13Z,16Z)) (PMID 22342675); TG(24:1(15Z)/22:6(4Z,7Z,10Z,13Z,16Z,19Z)/22:4(7Z,10Z,13Z,16Z)) (PMID 22342675); TG(24:1(15Z)/22:6(4Z,7Z,10Z,13Z,16Z,19Z)/22:5(4Z,7Z,10Z,13Z,16Z)) (PMID 22342675); TG(24:1(15Z)/22:6(4Z,7Z,10Z,13Z,16Z,19Z)/18:3(9Z,12Z,15Z)) (PMID 22342675); TG(24:1(15Z)/22:6(4Z,7Z,10Z,13Z,16Z,19Z)/18:4(6Z,9Z,12Z,15Z)) (PMID 22342675); TG(24:1(15Z)/22:6(4Z,7Z,10Z,13Z,16Z,19Z)/20:4(8Z,11Z,14Z,17Z)) (PMID 22342675); TG(24:1(15Z)/22:6(4Z,7Z,10Z,13Z,16Z,19Z)/20:5(5Z,8Z,11Z,14Z,17Z)) (PMID 22342675); TG(24:1(15Z)/22:6(4Z,7Z,10Z,13Z,16Z,19Z)/22:5(7Z,10Z,13Z,16Z,19Z)) (PMID 22342675); TG(24:1(15Z)/22:6(4Z,7Z,10Z,13Z,16Z,19Z)/22:6(4Z,7Z,10Z,13Z,16Z,19Z)) (PMID 22342675); TG(24:1(15Z)/22:6(4Z,7Z,10Z,13Z,16Z,19Z)/O-18:0) (PMID 22342675); TG(24:1(15Z)/O-18:0/24:1(15Z)) (PMID 22342675); TG(24:1(15Z)/O-18:0/18:2(9Z,12Z)) (PMID 22342675); TG(24:1(15Z)/O-18:0/18:3(6Z,9Z,12Z)) (PMID 22342675); TG(24:1(15Z)/O-18:0/20:2n6) (PMID 22342675)

Protein: Apolipoprotein B-100 (gene APOB, UniProt P04114, HMDBP02081, locus 2p24-p23); also called Apo B-100, Apo B-48, Apolipoprotein B-48 (part 25 of 36)